Exchange and demand reactions in Homo sapiens
Subsystem of UACC_257_Zielinski_2017_core (PhysiCelldFBA/dfba_sbml_models), a genome-scale metabolic model of Homo sapiens. It holds 35 reactions.

Boundary reactions, extracellular space, leaves the system: L-Alanine; Citrate; CO2; L-Glutamate; L-Lactate; Ornithine; Urea; L-Malate.

Boundary reactions, extracellular space, enters the system: L-Arginine; L-Asparagine; L-Aspartate; D-Glucose; L-Glutamine; L-Isoleucine; L-Leucine; L-Lysine; O2; L-Phenylalanine; L-Proline; L-Serine; L-Threonine; L-Tryptophan; L-Tyrosine; L-Valine.

Boundary reactions, extracellular space, both ways: Choline; Chloride; Glycine; H+; H2O; potassium; Sodium; Ammonium; Phosphate.

Boundary reactions, cytosol, enters the system: Guanidinoacetate; Tyr-194 of apo-glycogenin protein (primer for glycogen synthesis).